Pathway: Nonribosomal peptide structures - Bacillus sp. BS34A
KEGG pathway bacl01054
Organism: Bacillus sp. BS34A (Prokaryotes > Bacteria > Bacilli > Bacillus)
Genes are placed on KEGG's reference pathway by orthology. The organism may not use every step.
Class: Metabolism > Metabolism of terpenoids and polyketides

Genes:
* srfAA (BS34A_04050): surfactin synthase subunit 1 [K15654]
* srfAB (BS34A_04060): surfactin synthase subunit 2 [K15655]
* srfAC (BS34A_04070): surfactin synthase subunit 3 [K15656]
* ppsC (BS34A_20300): plipastatin synthase subunit C [K15666]
* ppsD (BS34A_20290): plipastatin synthase subunit D [K15667]
* ppsE (BS34A_20280): plipastatin synthase subunit E [K15668]
* ppsA (BS34A_20320): plipastatin synthase subunit A [K15664]
* ppsB (BS34A_20310): plipastatin synthase subunit B [K15665]
